Galactose metabolism in [Clostridium] sp. CAG:253 (metagenomic species pangenome msp_0243)
Subsystem of Gut microbiome atlas model msp_0243, a genome-scale metabolic model of [Clostridium] sp. CAG:253 (metagenomic species pangenome msp_0243). It holds 21 reactions.
The model file names no subsystems; reactions are grouped by the subsystem or pathway that their identifiers have in BiGG, VMH, KEGG or MetaCyc, so a group may be only a fragment of its pathway.

1. UDPglucose 4-epimerase, EC 5.1.3.2
   UDP-glucose <=> UDP-galactose  (cytosol)

2. UDP-D-galactopyranose furanomutase, EC 5.4.99.9
   UDP-galactose <=> UDP-D-galacto-1,4-furanose  (cytosol)

3. UDPglucose:alpha-D-galactose-1-phosphate uridylyltransferase, EC 2.7.7.12
   UDP-glucose + D-Galactose 1-phosphate <=> UDP-galactose + Glucose-1-phosphate  (cytosol)

4. Galactosylglycerol galactohydrolase, EC 3.2.1.22
   H2O + Galactosylglycerol => Glycerol + Galactose  (cytosol)

5. ATP:D-galactose 1-phosphotransferase, EC 2.7.1.6
   ATP + Galactose => ADP + D-Galactose 1-phosphate  (cytosol)

6. D-Galactose:NAD+ 1-oxidoreductase, EC 1.1.1.21
   NADH + H+ + Galactose <=> NAD + Dulcose  (cytosol)

7. D-Galactose:NADP+ 1-oxidoreductase, EC 1.1.1.21
   NADPH + H+ + Galactose <=> NADP + Dulcose  (cytosol)

8. 1-alpha-D-Galactosyl-myo-inositol galactohydrolase, EC 3.2.1.22
   H2O + Galactinol => Galactose + L-Inositol  (cytosol)

9. Epimelibiose galactohydrolase, EC 3.2.1.22
   H2O + Epimelibiose => Galactose + D-Mannose  (cytosol)

10. Melibiitol galactohydrolase, EC 3.2.1.22
   H2O + Melibiitol => Galactose + Sorbitol  (cytosol)

11. ATP:D-tagatose-6-phosphate 1-phosphotransferase, EC 2.7.1.11, 2.7.1.144, 2.7.1.145, 2.7.1.56
   ATP + D-Tagatose 6-phosphate => ADP + D-Tagatose 1,6-biphosphate  (cytosol)

12. ITP:D-Tagatose 6-phosphate 1-phosphotransferase, EC 2.7.1.11
   ITP + D-Tagatose 6-phosphate <=> IDP + D-Tagatose 1,6-biphosphate  (cytosol)

13. CTP:D-Tagatose 6-phosphate 1-phosphotransferase, EC 2.7.1.11
   CTP + D-Tagatose 6-phosphate => CDP + D-Tagatose 1,6-biphosphate  (cytosol)

14. UTP:D-Tagatose 6-phosphate 1-phosphotransferase, EC 2.7.1.11
   UTP + D-Tagatose 6-phosphate => UDP + D-Tagatose 1,6-biphosphate  (cytosol)

15. a-galactosidase (stachyose), EC 3.2.1.22
   H2O + Stachyose => Galactose + Melitose  (cytosol)

16. Raffinose galactohydrolase, EC 3.2.1.22
   H2O + Melitose => Sucrose + Galactose  (cytosol)

17. alpha-D-Glucoside glucohydrolase, EC 3.2.1.20, 3.2.1.26, 3.2.1.48
   H2O + Sucrose => D-Glucose + D-Fructose  (cytosol)

18. Raffinose fructohydrolase, EC 3.2.1.26
   H2O + Melitose => D-Fructose + Melibiose  (cytosol)

19. alpha-D-Glucoside glucohydrolase, EC 3.2.1.20, 3.2.1.22
   H2O + Melibiose => D-Glucose + Galactose  (cytosol)

20. Stachyose fructohydrolase, EC 3.2.1.26
   H2O + Stachyose => D-Fructose + Manninotriose  (cytosol)

21. rxn03838, EC 3.2.1.22
   H2O + Manninotriose => Galactose + Melibiose  (cytosol)